AGORA2 Staphylococcus epidermidis VCU128: Xenobiotics metabolism
Organism: Staphylococcus epidermidis VCU128
32 reactions and 32 genes.

reaction | equation | compartment | EC | gene rule | PMID
APOR: alcophosphamide:NAD+ oxidoreductase | Aldophosphamide + proton + Nicotinamide adenine dinucleotide - reduced <=> Alcophosphamide + Nicotinamide adenine dinucleotide | cytosol | - | WP_002458223.1 or SEVCU128_RS00610 or WP_001829310.1 or SEVCU128_RS03230 or WP_002490818.1 | -
BDCOR: benzene-1,4-dicarboxylate, NADH:oxygen oxidoreductase | 1,4-Benzenedicarboxylic acid + proton + Nicotinamide adenine dinucleotide - reduced + O2 => (3S,4R)-3,4-Dihydroxycyclohexa-1,5-diene-1,4-dicarboxylate + Nicotinamide adenine dinucleotide | cytosol | - | WP_002475902.1 | -
CBZALDDH: 2-carboxybenzaldehyde dehydrogenase | Water + Nicotinamide adenine dinucleotide + o-Formylbenzoic acid <=> 2 proton + Nicotinamide adenine dinucleotide - reduced + Phthalate | cytosol | - | SEVCU128_RS11195 or WP_002487000.1 | -
CHLAT: Acetyl-CoA:chloramphenicol O3-acetyltransferase | Acetyl-CoA + Chloramphenicol <=> Chloramphenicol 3-acetate + Coenzyme A | cytosol | - | SEVCU128_RS05210 or WP_001831747.1 | -
CLPOR: cis-3-Chloro-2-propene-1-ol:NAD+ oxidoreductase | cis-3-Chloro-2-propene-1-ol + Nicotinamide adenine dinucleotide <=> cis-3-Chloroallyl aldehyde + proton + Nicotinamide adenine dinucleotide - reduced | cytosol | - | WP_002458223.1 or WP_002490818.1 or WP_001829310.1 or SEVCU128_RS00610 or SEVCU128_RS03230 | -
CMZNH: Cyromazine hydrolase | Cyclopropylmelamine + Water + proton <=> N-Cyclopropylammeline + Ammonium | cytosol | - | SEVCU128_RS06425 | -
CPAMLNH: N-Cyclopropylammeline Hydrolase | N-Cyclopropylammeline + Water + proton <=> N-Cyclopropylammelide + Ammonium | cytosol | - | SEVCU128_RS06425 | -
CPALDH: N-Cyclopropylammelide Hydrolase | N-Cyclopropylammelide + Water + proton <=> Cyanuric acid + Cyclopropylamine | cytosol | - | SEVCU128_RS06425 | -
DCAMT: Malonyl-CoA:3,4-dichloroaniline N-malonyltransferase | 3,4-Dichloroaniline + Malonyl-CoA <=> N-(3,4-Dichlorophenyl)-malonamate + Coenzyme A | cytosol | - | SEVCU128_RS08315 | -
DCMTHCL: Dichloromethane chloride-lyase (chloride-hydrolysing) | Dichloromethane + Water <=> 2 Hydrochloric Acid + formaldehyde | cytosol | - | SEVCU128_RS05755 or WP_002490336.1 | -
FALDOR: formaldehyde:NAD+ oxidoreductase (mycothiol-formylating) | formaldehyde + Mycothiol + Nicotinamide adenine dinucleotide <=> proton + Nicotinamide adenine dinucleotide - reduced + S-Formylmycothiol | cytosol | - | SEVCU128_RS11195 or WP_002487000.1 | -
DHFUAH: 5,6-dihydro-5-fluorouracil amidohydrolase | 5,6-Dihydro-5-fluorouracil + Water <=> alpha-Fluoro-beta-ureidopropionic acid + proton | cytosol | - | SEVCU128_RS03535 or SEVCU128_RS02570 | -
DOFCAH: 5-deoxy-5-fluorocytidine aminohydrolase | 5-Deoxy-5-fluorocytidine + Water + proton <=> 5-Deoxy-5-fluorouridine + Ammonium | cytosol | - | SEVCU128_RS09860 | -
FDOUPT: ATP:5-fluorodeoxyuridine 5-phosphotransferase | 5-Fluorodeoxyuridine + ATP <=> 5-Fluorodeoxyuridine monophosphate + ADP | cytosol | - | WP_001830609.1 | -
FUMNPRT: 5-fluorouridine monophosphate:diphosphate phospho-alpha-D-ribosyl-transferase | 5-Fluorouracil + proton + 5-Phospho-alpha-D-ribose 1-diphosphate <=> 5-Fluorouridine monophosphate + Diphosphate | cytosol | - | WP_002490069.1 or SEVCU128_RS09895 | -
GEMPPT: ATP:guanidinoethyyl-methyl-phosphate phosphotransferase | ATP + Guanidinoethyl methyl phosphate <=> ADP + proton + N-Phosphoguanidinoethyl methyl phosphate | cytosol | - | SEVCU128_RS02435 | -
HMR_7038: Trichloroethanol:NAD+ Oxidoreductase | Chloral Hydrate + proton + Nicotinamide adenine dinucleotide - reduced => Trichloroethanol + Water + Nicotinamide adenine dinucleotide | cytosol | 1.1.1.1 | WP_002458223.1 or WP_002490818.1 or SEVCU128_RS00610 or WP_001829310.1 or SEVCU128_RS03230 | -
HMSALDOR: 4-Hydroxymethylsalicylaldehyde: NAD+ Oxidoreductase | 2-Hydroxy-4-hydroxymethyl-benzaldehyde + Water + Nicotinamide adenine dinucleotide <=> 4-Hydroxymethylsalicylate + 2 proton + Nicotinamide adenine dinucleotide - reduced | cytosol | - | WP_002487000.1 or SEVCU128_RS11195 | -
HNALDOR: 1-Hydroxy-2-naphthaldehyde: NAD+ Oxidoreductase | 1-Hydroxy-2-naphthaldehyde + Water + Nicotinamide adenine dinucleotide <=> 1-Hydroxy-2-naphthoate + 2 proton + Nicotinamide adenine dinucleotide - reduced | cytosol | - | WP_002487000.1 or SEVCU128_RS11195 | -
HPTHOOR: 4-hydroxy-5-phenyltetrahydro-1,3-oxazin-2-one:NAD+ oxidoreductase | 4-Hydroxy-5-phenyltetrahydro-1,3-oxazin-2-one + Nicotinamide adenine dinucleotide <=> 5-Phenyl-1,3-oxazinane-2,4-dione + proton + Nicotinamide adenine dinucleotide - reduced | cytosol | - | WP_002458223.1 or WP_001829310.1 or SEVCU128_RS00610 or SEVCU128_RS03230 or WP_002490818.1 | -
MDOCPPT: ATP:5-methyldeoxycytidine-5-phosphate phosphotransferase | ATP + Deoxy-5-methylcytidylate <=> 5-Methyldeoxycytidine diphosphate + ADP | cytosol | - | pyrH | -
MSALDOR: 3-Methylsalicylaldehyde: NAD+ Oxidoreductase | Water + 2-Hydroxy-3-methylbenzaldehyde + Nicotinamide adenine dinucleotide <=> 3-Methylsalicylate + 2 proton + Nicotinamide adenine dinucleotide - reduced | cytosol | - | WP_002487000.1 or SEVCU128_RS11195 | -
NPTHALDOR: 1-Naphthaldehyde: NAD+ Oxidoreductase | 1-Naphthaldehyde + Water + Nicotinamide adenine dinucleotide <=> alpha-Naphthoic acid + 2 proton + Nicotinamide adenine dinucleotide - reduced | cytosol | - | WP_002487000.1 or SEVCU128_RS11195 | -
NPTHLTOR: 2-Naphthaldehyde: NAD+ Oxidoreductase | 2-Naphthaldehyde + Water + Nicotinamide adenine dinucleotide <=> beta-Naphthoic acid + 2 proton + Nicotinamide adenine dinucleotide - reduced | cytosol | - | SEVCU128_RS11195 or WP_002487000.1 | -
PCNH: Penicillin hydrolase | Water + Penicillin <=> proton + Penicilloic acid | cytosol | - | SEVCU128_RS03535 or SEVCU128_RS02570 | -
PENTAMH: Pentanamide amidohydrolase | Water + Pentanamide <=> Valeric Acid + Ammonium | cytosol | - | WP_002446594.1 or WP_002490280.1 or WP_002490779.1 or WP_002445908.1 | -
PNCLNH: Penicillin G Hydrolase | Water + Penicillin G => Benzylpenicilloic acid + proton | cytosol | - | SEVCU128_RS02570 or SEVCU128_RS03535 | -
PPDMCOR: 2-phenyl-1,3-propanediol monocarbamate:NAD+ oxidoreductase | 2-Phenyl-1,3-propanediol monocarbamate + Nicotinamide adenine dinucleotide <=> 3-Carbamoyl-2-phenylpropionaldehyde + proton + Nicotinamide adenine dinucleotide - reduced | cytosol | - | WP_002458223.1 or WP_001829310.1 or SEVCU128_RS03230 or SEVCU128_RS00610 or WP_002490818.1 | -
SMCNPT: ATP:streptomycin 6-phosphotransferase | ATP + Streptomycin <=> ADP + Streptomycin 6-phosphate | cytosol | - | SEVCU128_RS06650 or SEVCU128_RS06655 | -
TCLPOR: trans-3-Chloro-2-propene-1-ol:NAD+ oxidoreductase | Nicotinamide adenine dinucleotide + trans-3-Chloro-2-propene-1-ol <=> proton + Nicotinamide adenine dinucleotide - reduced + trans-3-Chloroallyl aldehyde | cytosol | - | WP_002458223.1 or SEVCU128_RS00610 or WP_001829310.1 or SEVCU128_RS03230 or WP_002490818.1 | -
TIMNPOR: 6-thioinosine 5-monophosphate:NAD+ oxidoreductase | 6-Thioinosine 5-monophosphate + Water + Nicotinamide adenine dinucleotide <=> 6-Thioxanthine 5-monophosphate + proton + Nicotinamide adenine dinucleotide - reduced | cytosol | - | WP_002490230.1 | -
VMCNPT: ATP:viomycin O-phosphotransferase | ATP + Viomycin <=> ADP + proton + O-Phosphoviomycin | cytosol | - | SEVCU128_RS10375 or WP_002473921.1 or WP_002446556.1 | -